P1_C10 (Mvgnu/glyclact): Nucleotide Salvage Pathway
Organism: an organism or community that the file does not name
141 reactions and 115 genes.
The model file names no subsystems; reactions are grouped by the subsystem or pathway that their identifiers have in BiGG, VMH, KEGG or MetaCyc, so a group may be only a fragment of its pathway.

- 2',3'-Cyclic UMP + H2O => 3 UMP + H+ in the periplasm. 2',3'-cyclic-nucleotide phosphodiesterase (UMP) (periplasm) (EC 3.1.4.16), encoded by NLLLEJLF_02406.
- 3 UMP + H2O => Phosphate + Uridine in the periplasm. 3'-nucleotidase (UMP) (periplasm) (EC 3.1.3.6), encoded by NLLLEJLF_01778 or NLLLEJLF_02406.
- 2',3'-Cyclic CMP + H2O => 3 CMP + H+ in the periplasm. 2',3'-cyclic-nucleotide phosphodiesterase (CMP) (periplasm) (EC 3.1.4.16), encoded by NLLLEJLF_02406.
- 3 CMP + H2O => Cytidine + Phosphate in the periplasm. 3'-nucleotidase (CMP) (periplasm) (EC 3.1.3.6), encoded by NLLLEJLF_01778 or NLLLEJLF_02406 or NLLLEJLF_03506.
- 2',3'-Cyclic AMP + H2O => 3 AMP + H+ in the periplasm. 2',3'-cyclic-nucleotide phosphodiesterase (AMP) (periplasm) (EC 3.1.4.16), encoded by NLLLEJLF_02406.
- 3 AMP + H2O => Adenosine + Phosphate in the periplasm. 3'-nucleotidase (AMP) (periplasm) (EC 3.1.3.6), encoded by NLLLEJLF_01778 or NLLLEJLF_02406 or NLLLEJLF_03506.
- 2',3'-Cyclic GMP + H2O => Guanosine 3 phosphate + H+ in the periplasm. 2',3'-cyclic-nucleotide phosphodiesterase (GMP) (periplasm) (EC 3.1.4.16), encoded by NLLLEJLF_02406.
- Guanosine 3 phosphate + H2O => Guanosine + Phosphate in the periplasm. 3'-nucleotidase (GMP) (periplasm) (EC 3.1.3.6), encoded by NLLLEJLF_01778 or NLLLEJLF_02406.
- AMP + ATP <=> 2 ADP in the cytosol. Adenylate kinase (EC 2.7.4.3), encoded by NLLLEJLF_01669.
- AMP + GTP <=> ADP + GDP in the cytosol. Adentylate kinase (GTP) (EC 2.7.4.10, 2.7.4.4), encoded by NLLLEJLF_01669.
- ATP => CAMP + Diphosphate in the cytosol. Adenylate cyclase (EC 4.6.1.1), encoded by NLLLEJLF_03430 or NLLLEJLF_04561 or NLLLEJLF_04772.
- CAMP + H2O => AMP + H+ in the cytosol. 3',5'-cyclic-nucleotide phosphodiesterase (EC 3.1.4.17, 3.1.4.53), encoded by NLLLEJLF_00799 or NLLLEJLF_03448 or NLLLEJLF_04100.
- ADPribose + H2O => AMP + 2 H+ + Alpha-D-Ribose 5-phosphate in the cytosol. ADPribose diphosphatase (EC 3.6.1.13), encoded by NLLLEJLF_02518 or NLLLEJLF_03446.
- AMP + H2O => Adenine + Alpha-D-Ribose 5-phosphate in the cytosol. AMP nucleosidase (EC 3.2.2.4), encoded by NLLLEJLF_01299.
- Adenine + H2O + H+ => Hypoxanthine + Ammonium in the cytosol. Adenine deaminase (EC 3.5.4.2), encoded by NLLLEJLF_03293.
- Hypoxanthine + 5-Phospho-alpha-D-ribose 1-diphosphate => IMP + Diphosphate in the cytosol. Hypoxanthine phosphoribosyltransferase (Hypoxanthine) (EC 2.4.2.8), encoded by NLLLEJLF_01906 or NLLLEJLF_02057.
- H2O + IMP => Inosine + Phosphate in the cytosol. 5'-nucleotidase (IMP) (EC 3.1.3.5, 3.1.3.99), encoded by NLLLEJLF_02520 or NLLLEJLF_03506.
- H2O + Inosine => Hypoxanthine + D-Ribose in the cytosol. Inosine hydrolase (EC 3.2.2.1, 3.2.2.2, 3.2.2.8), encoded by NLLLEJLF_02171.
- Inosine + Phosphate <=> Hypoxanthine + Alpha-D-Ribose 1-phosphate in the cytosol. Purine-nucleoside phosphorylase (Inosine) (EC 2.4.2.1, 2.4.2.15), encoded by NLLLEJLF_02210.
- Deoxyinosine + Phosphate <=> 2-Deoxy-D-ribose 1-phosphate + Hypoxanthine in the cytosol. Purine-nucleoside phosphorylase (Deoxyinosine) (EC 2.4.2.1, 2.4.2.4), encoded by NLLLEJLF_02210.
- Deoxyuridine + Phosphate <=> 2-Deoxy-D-ribose 1-phosphate + Uracil in the cytosol. Deoxyuridine phosphorylase (EC 2.4.2.1, 2.4.2.2, 2.4.2.3, 2.4.2.4), encoded by NLLLEJLF_02210 or NLLLEJLF_02212.
- Deoxyadenosine + Phosphate <=> 2-Deoxy-D-ribose 1-phosphate + Adenine in the cytosol. Purine-nucleoside phosphorylase (Deoxyadenosine) (EC 2.4.2.1), encoded by NLLLEJLF_02210.
- Deoxyguanosine + Phosphate <=> 2-Deoxy-D-ribose 1-phosphate + Guanine in the cytosol. Purine-nucleoside phosphorylase (Deoxyguanosine) (EC 2.4.2.1, 2.4.2.4), encoded by NLLLEJLF_02210.
- Phosphate + Thymidine <=> 2-Deoxy-D-ribose 1-phosphate + Thymine in the cytosol. Thymidine phosphorylase (EC 2.4.2.2, 2.4.2.4), encoded by NLLLEJLF_02212.
- Guanine + 5-Phospho-alpha-D-ribose 1-diphosphate => GMP + Diphosphate in the cytosol. Guanine phosphoribosyltransferase (EC 2.4.2.22, 2.4.2.7, 2.4.2.8), encoded by NLLLEJLF_01906 or NLLLEJLF_02057.
- ATP + GMP <=> ADP + GDP in the cytosol. Guanylate kinase (GMP:ATP) (EC 2.7.4.8), encoded by NLLLEJLF_02747.
- GMP + H2O => Guanosine + Phosphate in the cytosol. 5'-nucleotidase (GMP) (EC 3.1.3.5), encoded by NLLLEJLF_00813 or NLLLEJLF_02520 or NLLLEJLF_03506.
- ATP + Guanosine => ADP + GMP + H+ in the cytosol. Guanosine kinase (EC 2.7.1.73), encoded by NLLLEJLF_01666.
- Guanosine + Phosphate <=> Guanine + Alpha-D-Ribose 1-phosphate in the cytosol. Purine-nucleoside phosphorylase (Guanosine) (EC 2.4.2.1, 2.4.2.15), encoded by NLLLEJLF_02210.
- Adenosine + Phosphate <=> Adenine + Alpha-D-Ribose 1-phosphate in the cytosol. Purine-nucleoside phosphorylase (Adenosine) (EC 2.4.2.1), encoded by NLLLEJLF_02210.
- Adenine + 5-Phospho-alpha-D-ribose 1-diphosphate => AMP + Diphosphate in the cytosol. Adenine phosphoribosyltransferase (EC 2.4.2.7, 2.4.2.8), encoded by NLLLEJLF_01675.
- Phosphate + Uridine <=> Alpha-D-Ribose 1-phosphate + Uracil in the cytosol. Pyrimidine-nucleoside phosphorylase (uracil) (EC 2.4.2.2, 2.4.2.3), encoded by NLLLEJLF_04582.
- 5,6-dihydrouracil + NAD+ <=> H+ + NADH + Uracil in the cytosol. Dihydrouracil dehydrogenase (NAD) (EC 1.3.1.1), encoded by NLLLEJLF_02968 or NLLLEJLF_02969 or (NLLLEJLF_02968 and NLLLEJLF_02969).
- 5-Phospho-alpha-D-ribose 1-diphosphate + Uracil => Diphosphate + UMP in the cytosol. Uracil phosphoribosyltransferase (EC 2.4.2.9), encoded by NLLLEJLF_03839.
- H2O + UMP => Phosphate + Uridine in the cytosol. 5'-nucleotidase (UMP) (EC 3.1.3.5), encoded by NLLLEJLF_00813 or NLLLEJLF_02221 or NLLLEJLF_03506.
- ATP + Uridine => ADP + H+ + UMP in the cytosol. Uridine kinase  ATPUridine (EC 2.7.1.213, 2.7.1.48), encoded by NLLLEJLF_02882.
- ATP + UMP <=> ADP + UDP in the cytosol. UMP kinase (EC 2.7.4.14, 2.7.4.22, 2.7.4.4), encoded by NLLLEJLF_01117 or NLLLEJLF_02019.
- GTP + Uridine => GDP + H+ + UMP in the cytosol. Uridine kinase (GTP:Uridine) (EC 2.7.1.48), encoded by NLLLEJLF_02882.
- ATP + Inosine => ADP + H+ + IMP in the cytosol. Insosine kinase (EC 2.7.1.73), encoded by NLLLEJLF_01666.
- 2 ATP + H+ => P1,P4-Bis(5'-adenosyl) tetraphosphate + Diphosphate in the cytosol. Ap4A synthetase (EC 2.7.7), encoded by NLLLEJLF_03642.
- P1,P4-Bis(5'-adenosyl) tetraphosphate + H2O => 2 ADP + 2 H+ in the cytosol. Ap4A hydrolase (EC 3.6.1.41), encoded by NLLLEJLF_01376 or NLLLEJLF_02142.
- ATP + H2O + H+ => ITP + Ammonium in the cytosol. ATP amine hydrolysis (spontaneous) (EC 3.5.4.17, 3.5.4.18), spontaneous (no gene).
- AMP + ITP <=> ADP + IDP in the cytosol. Adentylate kinase (ITP), encoded by NLLLEJLF_01669.
- H2O + ITP => H+ + IDP + Phosphate in the cytosol. Nucleoside-triphosphatase (ITP) (EC 3.6.1.5), encoded by NLLLEJLF_02201 or NLLLEJLF_04814.
- H2O + ITP => H+ + IMP + Diphosphate in the cytosol. Nucleoside triphosphate pyrophosphorylase (itp) (EC 3.6.1.-, 3.6.1.8, 3.6.1.9), encoded by NLLLEJLF_03707.
- Cytosine + H2O + H+ => Ammonium + Uracil in the cytosol. Cytosine deaminase (EC 3.5.4.1), encoded by NLLLEJLF_03251 or NLLLEJLF_03614 or NLLLEJLF_03769.
- ATP + CMP <=> ADP + CDP in the cytosol. Cytidylate kinase (CMP) (EC 2.7.4.14, 2.7.4.25), encoded by NLLLEJLF_01117.
- CDP + H2O => CMP + H+ + Phosphate in the cytosol. CDP phosphohydrolase (EC 3.6.1.5, 3.6.1.6), encoded by NLLLEJLF_02714.
- ATP + CDP <=> ADP + CTP in the cytosol. Nucleoside-diphosphate kinase (ATP:CDP) (EC 2.7.4.6), encoded by NLLLEJLF_01669 or NLLLEJLF_03818.
- CTP + H2O => CDP + H+ + Phosphate in the cytosol. Nucleoside-triphosphatase (CTP) (EC 3.6.1.15, 3.6.1.5), encoded by NLLLEJLF_02741 or NLLLEJLF_04814.
- CDP + H+ + Phosphoenolpyruvate => CTP + Pyruvate in the cytosol. Pyruvate kinase(4) (EC 2.7.1.40), encoded by NLLLEJLF_01357.
- CTP + H2O => CMP + H+ + Diphosphate in the cytosol. Nucleoside triphosphate pyrophosphorylase (ctp) (EC 3.6.1.65, 3.6.1.8, 3.6.1.9), encoded by NLLLEJLF_01446 or NLLLEJLF_03536 or NLLLEJLF_04329.
- CTP + Reduced thioredoxin => DCTP + H2O + Oxidized thioredoxin in the cytosol. Ribonucleoside triphosphate reductase  CTP (EC 1.17.4.2), encoded by NLLLEJLF_04192.
- DCTP + H2O + H+ => DUTP + Ammonium in the cytosol. DCTP deaminase (EC 3.5.4.13), encoded by NLLLEJLF_02881.
- DUTP + H2O => DUMP + H+ + Diphosphate in the cytosol. DUTP diphosphatase (EC 3.6.1.-, 3.6.1.23, 3.6.1.9), encoded by NLLLEJLF_02738 or NLLLEJLF_03072.
- DUMP + H2O => Deoxyuridine + Phosphate in the cytosol. 5'-nucleotidase (dUMP) (EC 3.1.3.5, 3.1.3.89), encoded by NLLLEJLF_02221 or NLLLEJLF_03107 or NLLLEJLF_03506.
- ATP + Deoxyuridine => ADP + DUMP + H+ in the cytosol. Deoxyuridine kinase (ATP:Deoxyuridine) (EC 2.7.1.145, 2.7.1.21), encoded by NLLLEJLF_00439.
- DUMP + 5,10-Methylenetetrahydrofolate => 7,8-Dihydrofolate + DTMP in the cytosol. Thymidylate synthase (EC 2.1.1.45), encoded by NLLLEJLF_03588.
- ATP + DTMP <=> ADP + DTDP in the cytosol. DTMP kinase (EC 2.7.4.12, 2.7.4.13, 2.7.4.9), encoded by NLLLEJLF_01294.
- ATP + DTDP <=> ADP + DTTP in the cytosol. Nucleoside-diphosphate kinase (ATP:dTDP) (EC 2.7.4.6), encoded by NLLLEJLF_01669 or NLLLEJLF_03818.
- DTTP + H2O => DTMP + H+ + Diphosphate in the cytosol. Nucleoside triphosphate pyrophosphorylase (dttp) (EC 3.6.1.19, 3.6.1.9), encoded by NLLLEJLF_03072 or NLLLEJLF_03224 or NLLLEJLF_03536 or NLLLEJLF_04329.
- DTMP + H2O => Phosphate + Thymidine in the cytosol. 5'-nucleotidase (dTMP) (EC 3.1.3.35, 3.1.3.5, 3.1.3.89), encoded by NLLLEJLF_02221 or NLLLEJLF_03107 or NLLLEJLF_03506.
- ATP + Thymidine => ADP + DTMP + H+ in the cytosol. Thymidine kinase (ATP:thymidine) (EC 2.7.1.145, 2.7.1.21), encoded by NLLLEJLF_00439.
- DTDP + H+ + Phosphoenolpyruvate => DTTP + Pyruvate in the cytosol. RE2954, encoded by NLLLEJLF_01357.
- ATP + DUMP <=> ADP + DUDP in the cytosol. Uridylate kinase (dUMP) (EC 2.7.4.13, 2.7.4.4, 2.7.4.9), encoded by NLLLEJLF_02019.
- ATP + DUDP <=> ADP + DUTP in the cytosol. Nucleoside-diphosphate kinase (ATP:dUDP) (EC 2.7.4.6), encoded by NLLLEJLF_01669 or NLLLEJLF_03818.
- ATP + DCDP <=> ADP + DCTP in the cytosol. Nucleoside-diphosphate kinase (ATP:dCDP) (EC 2.7.4.6), encoded by NLLLEJLF_01669 or NLLLEJLF_03818.
- DCTP + H2O => DCMP + H+ + Diphosphate in the cytosol. Nucleoside triphosphate pyrophosphorylase (dctp) (EC 3.6.1.12, 3.6.1.65, 3.6.1.9), encoded by NLLLEJLF_01446 or NLLLEJLF_03072 or NLLLEJLF_03536 or NLLLEJLF_04329.
- ATP + DCMP <=> ADP + DCDP in the cytosol. Cytidylate kinase (dCMP) (EC 2.7.4.13, 2.7.4.14, 2.7.4.25), encoded by NLLLEJLF_01117.
- DCMP + H2O => Deoxycytidine + Phosphate in the cytosol. 5'-nucleotidase (dCMP) (EC 3.1.3.5, 3.1.3.89), encoded by NLLLEJLF_03107 or NLLLEJLF_03506.
- Deoxycytidine + H2O + H+ => Deoxyuridine + Ammonium in the cytosol. Deoxycytidine deaminase (EC 3.5.4.5), encoded by NLLLEJLF_02965.
- CTP + Flavodoxin (reduced) - obsolete => DCTP + Flavodoxin (oxidized) - obsolete + H2O in the cytosol. Ribonucleoside-triphosphate reductase (CTP) (flavodoxin), encoded by NLLLEJLF_00829 or (NLLLEJLF_00829 and NLLLEJLF_02359) or (NLLLEJLF_02359 and NLLLEJLF_03647) or (NLLLEJLF_00829 and NLLLEJLF_02359 and NLLLEJLF_02360 and NLLLEJLF_03964) or (NLLLEJLF_02359 and NLLLEJLF_02360 and NLLLEJLF_03647 and NLLLEJLF_03964).
- CDP + Reduced thioredoxin => DCDP + H2O + Oxidized thioredoxin in the cytosol. Ribonucleoside-diphosphate reductase (CDP) (EC 1.17.4.1), encoded by NLLLEJLF_01208 or NLLLEJLF_01643 or NLLLEJLF_04192 or (NLLLEJLF_03056 and NLLLEJLF_03057) or (NLLLEJLF_04190 and NLLLEJLF_04191) or (NLLLEJLF_03056 and NLLLEJLF_03057 and NLLLEJLF_03745) or (NLLLEJLF_03056 and NLLLEJLF_03057 and NLLLEJLF_04537).
- CDP + Glutaredoxin (reduced) => DCDP + Glutaredoxin (oxidized) + H2O in the cytosol. Ribonucleoside-diphosphate reductase (CDP) (glutaredoxin), encoded by NLLLEJLF_00780 or NLLLEJLF_01071 or NLLLEJLF_04190 or (NLLLEJLF_00780 and NLLLEJLF_04190) or (NLLLEJLF_01071 and NLLLEJLF_04190) or (NLLLEJLF_02710 and NLLLEJLF_04190) or (NLLLEJLF_04190 and NLLLEJLF_04191) or (NLLLEJLF_00780 and NLLLEJLF_04190 and NLLLEJLF_04191) or (NLLLEJLF_01071 and NLLLEJLF_04190 and NLLLEJLF_04191) or (NLLLEJLF_02710 and NLLLEJLF_04190 and NLLLEJLF_04191).
- 2 GTP => Cyclic diguanosine monophosphate + 2 Diphosphate in the cytosol. Diguanylate cyclase, encoded by NLLLEJLF_00383 or NLLLEJLF_00384 or NLLLEJLF_00532 or NLLLEJLF_00721 or NLLLEJLF_00802 or NLLLEJLF_01399 or NLLLEJLF_01408 or NLLLEJLF_01588 or NLLLEJLF_01776 or NLLLEJLF_01822 or NLLLEJLF_02228 or NLLLEJLF_02526 or NLLLEJLF_03256 or NLLLEJLF_04037 or NLLLEJLF_04100 or NLLLEJLF_04246.
- GTP + H2O + H+ => Ammonium + XTP in the cytosol. GTP amine hydrolysis (spontaneous), spontaneous (no gene).
- H2O + XTP => H+ + Diphosphate + Xanthosine 5'-phosphate in the cytosol. Nucleoside triphosphate pyrophosphorylase (xtp) (EC 3.6.1.-, 3.6.1.66), encoded by NLLLEJLF_03707.
- H2O + Xanthosine 5'-phosphate => Phosphate + Xanthosine in the cytosol. 5'-nucleotidase (XMP) (EC 3.1.3.5), encoded by NLLLEJLF_03506.
- H2O + Xanthosine => D-Ribose + Xanthine in the cytosol. Xanthosine hydrolase (EC 3.2.2.1), encoded by NLLLEJLF_02171.
- 5-Phospho-alpha-D-ribose 1-diphosphate + Xanthine => Diphosphate + Xanthosine 5'-phosphate in the cytosol. Xanthine phosphoribosyltransferase (EC 2.4.2.22, 2.4.2.8), encoded by NLLLEJLF_01906.
- GTP => 3',5'-Cyclic GMP + Diphosphate in the cytosol. Guanylate cyclase (EC 4.6.1.1, 4.6.1.2), encoded by NLLLEJLF_00425 or NLLLEJLF_00533 or NLLLEJLF_03220 or NLLLEJLF_04279.
- 3',5'-Cyclic GMP + H2O => GMP + H+ in the cytosol. 3',5'-cyclic-nucleotide phosphodiesterase (EC 3.1.4.17, 3.1.4.35), encoded by NLLLEJLF_00277 or NLLLEJLF_01588 or NLLLEJLF_02883 or NLLLEJLF_04100.
- 5-Phosphoguanylyl(3->5)guanosine + H2O => 2 GMP + H+ in the cytosol. Linear diguanylate phosphodiesterase, encoded by NLLLEJLF_00486.
- GDP + H2O => GMP + H+ + Phosphate in the cytosol. Nucleoside diphosphatase  GDP (EC 3.6.1.42, 3.6.1.5, 3.6.1.6), encoded by NLLLEJLF_00204 or NLLLEJLF_02714.
- H2O + UDP => H+ + Phosphate + UMP in the cytosol. Nucleoside diphosphatase  UDP (EC 3.1.3.2, 3.6.1.5, 3.6.1.6, 3.6.1.9), encoded by NLLLEJLF_02714.
- ATP + GDP <=> ADP + GTP in the cytosol. Nucleoside-diphosphate kinase (ATP:GDP) (EC 2.7.4.6), encoded by NLLLEJLF_01669 or NLLLEJLF_03818.
- ATP + UDP <=> ADP + UTP in the cytosol. Nucleoside-diphosphate kinase (ATP:UDP) (EC 2.7.4.6), encoded by NLLLEJLF_01669 or NLLLEJLF_03818.
- H2O + UTP => H+ + Diphosphate + UMP in the cytosol. Nucleoside triphosphate pyrophosphorylase (utp) (EC 3.6.1.8, 3.6.1.9), encoded by NLLLEJLF_03224 or NLLLEJLF_03536 or NLLLEJLF_04329.
- Reduced thioredoxin + UTP => DUTP + H2O + Oxidized thioredoxin in the cytosol. Ribonucleoside triphosphate reductase  UTP (EC 1.17.4.2), encoded by NLLLEJLF_04192.
- Flavodoxin (reduced) - obsolete + UTP => DUTP + Flavodoxin (oxidized) - obsolete + H2O in the cytosol. Ribonucleoside-triphosphate reductase (UTP) (flavodoxin), encoded by NLLLEJLF_00829 or (NLLLEJLF_00829 and NLLLEJLF_02359) or (NLLLEJLF_02359 and NLLLEJLF_03647) or (NLLLEJLF_00829 and NLLLEJLF_02359 and NLLLEJLF_02360 and NLLLEJLF_03964) or (NLLLEJLF_02359 and NLLLEJLF_02360 and NLLLEJLF_03647 and NLLLEJLF_03964).
- ATP + H+ + Nicotinate D-ribonucleotide <=> Deamino-NAD+ + Diphosphate in the cytosol. Nicotinate-nucleotide adenylyltransferase (EC 2.7.7.1, 2.7.7.18), encoded by NLLLEJLF_01501.
- H2O + Xanthosine 5'-phosphate => Phosphate + Xanthosine in the periplasm. 5'-nucleotidase (XMP) (EC 3.1.3.5), encoded by NLLLEJLF_01663 or NLLLEJLF_04095.
- H2O + IMP => Inosine + Phosphate in the periplasm. 5'-nucleotidase (IMP) (EC 3.1.3.5, 3.1.3.99), encoded by NLLLEJLF_01663 or NLLLEJLF_04095.
- DIMP C10H12N4O7P + H2O => Deoxyinosine + Phosphate in the periplasm. 5'-nucleotidase (dIMP) (periplasm), encoded by NLLLEJLF_01663 or NLLLEJLF_04095.
- DUMP + H2O => Deoxyuridine + Phosphate in the periplasm. 5'-nucleotidase (dUMP) (EC 3.1.3.5, 3.1.3.89), encoded by NLLLEJLF_01663 or NLLLEJLF_04095.
- H2O + UMP => Phosphate + Uridine in the periplasm. 5'-nucleotidase (UMP) (EC 3.1.3.5), encoded by NLLLEJLF_01663 or NLLLEJLF_01778 or NLLLEJLF_04095.
- DCMP + H2O => Deoxycytidine + Phosphate in the periplasm. 5'-nucleotidase (dCMP) (EC 3.1.3.5, 3.1.3.89), encoded by NLLLEJLF_01663 or NLLLEJLF_04095.
- CMP + H2O => Cytidine + Phosphate in the cytosol. 5'-nucleotidase (CMP) (EC 3.1.3.5, 3.1.3.91), encoded by NLLLEJLF_00813 or NLLLEJLF_03506.
- Cytidine + H2O + H+ => Ammonium + Uridine in the cytosol. Cytidine deaminase (EC 3.5.4.5), encoded by NLLLEJLF_02965.
- ATP + Cytidine => ADP + CMP + H+ in the cytosol. ATP:cytidine 5'-phosphotransferase (EC 2.7.1.213, 2.7.1.48), encoded by NLLLEJLF_02882.
- Cytidine + GTP => CMP + GDP + H+ in the cytosol. Cytidine kinase (GTP) (EC 2.7.1.213, 2.7.1.48), encoded by NLLLEJLF_02882.
- CMP + H2O => Cytidine + Phosphate in the periplasm. 5'-nucleotidase (CMP) (EC 3.1.3.5, 3.1.3.91), encoded by NLLLEJLF_01663 or NLLLEJLF_01778 or NLLLEJLF_04095.
- DTMP + H2O => Phosphate + Thymidine in the periplasm. 5'-nucleotidase (dTMP) (EC 3.1.3.35, 3.1.3.5, 3.1.3.89), encoded by NLLLEJLF_01663 or NLLLEJLF_04095.
- DAMP + H2O => Deoxyadenosine + Phosphate in the periplasm. 5'-nucleotidase (dAMP) (EC 3.1.3.5, 3.1.3.89), encoded by NLLLEJLF_01663 or NLLLEJLF_04095.
- AMP + H2O => Adenosine + Phosphate in the cytosol. 5'-nucleotidase (AMP) (EC 3.1.3.5), encoded by NLLLEJLF_00813 or NLLLEJLF_02520 or NLLLEJLF_03506.
- Adenosine + H2O + H+ => Inosine + Ammonium in the cytosol. Adenosine deaminase (EC 3.5.4.4), encoded by NLLLEJLF_00750.
- Adenosine + ATP => ADP + AMP + H+ in the cytosol. Adenosine kinase (EC 2.7.1.20, 2.7.1.74), encoded by NLLLEJLF_01669.
- AMP + H2O => Adenosine + Phosphate in the periplasm. 5'-nucleotidase (AMP) (EC 3.1.3.5), encoded by NLLLEJLF_01663 or NLLLEJLF_01778 or NLLLEJLF_04095.
- DGMP + H2O => Deoxyguanosine + Phosphate in the periplasm. 5'-nucleotidase (dGMP) (EC 3.1.3.5, 3.1.3.89), encoded by NLLLEJLF_01663 or NLLLEJLF_04095.
- GMP + H2O => Guanosine + Phosphate in the periplasm. 5'-nucleotidase (GMP) (EC 3.1.3.5), encoded by NLLLEJLF_01663 or NLLLEJLF_01778 or NLLLEJLF_04095.
- GTP + H2O => GDP + H+ + Phosphate in the cytosol. Nucleoside-triphosphatase (GTP) (EC 3.6.1.15, 3.6.1.5, 3.6.5.1, 3.6.5.2, 3.6.5.3, 3.6.5.4, 3.6.5.5, 3.6.5.6), encoded by NLLLEJLF_02248 or NLLLEJLF_02443 or NLLLEJLF_02474 or NLLLEJLF_02692 or NLLLEJLF_03002 or NLLLEJLF_03672 or NLLLEJLF_04650 or NLLLEJLF_04814 or (NLLLEJLF_02473 and NLLLEJLF_02474 and NLLLEJLF_04033).
- GTP + H2O => GDP + H+ + Phosphate in the periplasm. Nucleoside-triphosphatase (GTP) (periplasm) (EC 3.6.1.15, 3.6.1.5, 3.6.5.1, 3.6.5.2, 3.6.5.3, 3.6.5.4, 3.6.5.5, 3.6.5.6), encoded by NLLLEJLF_00574.
- GTP + H2O => GMP + H+ + Diphosphate in the cytosol. Nucleoside triphosphate pyrophosphorylase (gtp) (EC 3.6.1.-, 3.6.1.8, 3.6.1.9), encoded by NLLLEJLF_02089 or NLLLEJLF_03536 or NLLLEJLF_04329.
- ATP + H2O => AMP + H+ + Diphosphate in the cytosol. Nucleoside triphosphate pyrophosphorylase (atp) (EC 3.6.1.8, 3.6.1.9), encoded by NLLLEJLF_01112 or NLLLEJLF_03536 or NLLLEJLF_04329.
- GTP + H2O => Guanosine + Inorganic triphosphate in the cytosol. Nucleoside triphosphate tripolyhydrolase, encoded by NLLLEJLF_02030.
- H+ + Phosphoenolpyruvate + UDP => Pyruvate + UTP in the cytosol. Pyruvate kinase(2) (EC 2.7.1.40), encoded by NLLLEJLF_01357.
- GDP + H+ + Phosphoenolpyruvate => GTP + Pyruvate in the cytosol. Pyruvate kinase(3) (EC 2.7.1.40), encoded by NLLLEJLF_01357.
- ADP + Reduced thioredoxin => DADP + H2O + Oxidized thioredoxin in the cytosol. Ribonucleoside-diphosphate reductase (ADP) (EC 1.17.4.1), encoded by NLLLEJLF_01208 or NLLLEJLF_01643 or NLLLEJLF_04192 or (NLLLEJLF_03056 and NLLLEJLF_03057) or (NLLLEJLF_04190 and NLLLEJLF_04191) or (NLLLEJLF_03056 and NLLLEJLF_03057 and NLLLEJLF_03745) or (NLLLEJLF_03056 and NLLLEJLF_03057 and NLLLEJLF_04537).
- ATP + DAMP <=> ADP + DADP in the cytosol. Deoxyadenylate kinase (EC 2.7.4.11, 2.7.4.13, 2.7.4.3), encoded by NLLLEJLF_01669.
- ATP + DADP <=> ADP + DATP in the cytosol. Nucleoside-diphosphate kinase (ATP:dADP) (EC 2.7.4.6), encoded by NLLLEJLF_01669 or NLLLEJLF_03818.
- DATP + H2O + H+ => DITP(4-) + Ammonium in the cytosol. DATP amine hydrolysis (spontaneous), spontaneous (no gene).
- DITP(4-) + H2O => DIDP; 2'-deoxyinosine-5'-diphosphate(3-) + H+ + Phosphate in the cytosol. Nucleoside-triphosphatase (dITP), encoded by NLLLEJLF_02201.
- DITP(4-) + H2O => DIMP C10H12N4O7P + H+ + Diphosphate in the cytosol. Nucleoside triphosphate pyrophosphorylase (ditp) (EC 3.6.1.-, 3.6.1.66), encoded by NLLLEJLF_03707.
- DIMP C10H12N4O7P + H2O => Deoxyinosine + Phosphate in the cytosol. 5'-nucleotidase (dIMP), encoded by NLLLEJLF_02520 or NLLLEJLF_03107 or NLLLEJLF_03506.
- DATP + H2O => DAMP + H+ + Diphosphate in the cytosol. Nucleoside triphosphate pyrophosphorylase (datp) (EC 3.6.1.19, 3.6.1.9), encoded by NLLLEJLF_00196 or NLLLEJLF_03536 or NLLLEJLF_04329.
- DAMP + H2O => Deoxyadenosine + Phosphate in the cytosol. 5'-nucleotidase (dAMP) (EC 3.1.3.5, 3.1.3.89), encoded by NLLLEJLF_03107 or NLLLEJLF_03506.
- Deoxyadenosine + H2O + H+ => Deoxyinosine + Ammonium in the cytosol. Deoxyadenosine deaminase (EC 3.5.4.4), encoded by NLLLEJLF_00750.
- ADP + Glutaredoxin (reduced) => DADP + Glutaredoxin (oxidized) + H2O in the cytosol. Ribonucleoside-diphosphate reductase (ADP) (glutaredoxin), encoded by NLLLEJLF_00780 or NLLLEJLF_01071 or NLLLEJLF_04190 or (NLLLEJLF_00780 and NLLLEJLF_04190) or (NLLLEJLF_01071 and NLLLEJLF_04190) or (NLLLEJLF_02710 and NLLLEJLF_04190) or (NLLLEJLF_04190 and NLLLEJLF_04191) or (NLLLEJLF_00780 and NLLLEJLF_04190 and NLLLEJLF_04191) or (NLLLEJLF_01071 and NLLLEJLF_04190 and NLLLEJLF_04191) or (NLLLEJLF_02710 and NLLLEJLF_04190 and NLLLEJLF_04191).
- GDP + Reduced thioredoxin => DGDP + H2O + Oxidized thioredoxin in the cytosol. Ribonucleoside-diphosphate reductase (GDP) (EC 1.17.4.1), encoded by NLLLEJLF_01208 or NLLLEJLF_01643 or NLLLEJLF_04192 or (NLLLEJLF_03056 and NLLLEJLF_03057) or (NLLLEJLF_04190 and NLLLEJLF_04191) or (NLLLEJLF_03056 and NLLLEJLF_03057 and NLLLEJLF_03745) or (NLLLEJLF_03056 and NLLLEJLF_03057 and NLLLEJLF_04537).
- ATP + DGMP <=> ADP + DGDP in the cytosol. Deoxyguanylate kinase (dGMP:ATP) (EC 2.7.4.12, 2.7.4.13, 2.7.4.8), encoded by NLLLEJLF_02747.
- ATP + DGDP <=> ADP + DGTP in the cytosol. Nucleoside-diphosphate kinase (ATP:dGDP) (EC 2.7.4.6), encoded by NLLLEJLF_01669 or NLLLEJLF_03818.
- DGTP + H2O => DGMP + H+ + Diphosphate in the cytosol. Nucleoside triphosphate pyrophosphorylase (dgtp) (EC 3.6.1.-, 3.6.1.19, 3.6.1.9), encoded by NLLLEJLF_02089 or NLLLEJLF_03536 or NLLLEJLF_04329.
- DGMP + H2O => Deoxyguanosine + Phosphate in the cytosol. 5'-nucleotidase (dGMP) (EC 3.1.3.5, 3.1.3.89), encoded by NLLLEJLF_02520 or NLLLEJLF_03107 or NLLLEJLF_03506.
- DGTP + H2O => Deoxyguanosine + Inorganic triphosphate in the cytosol. Nucleoside triphosphate tripolyhydrolase (EC 3.1.5.1), encoded by NLLLEJLF_02030.
- GDP + Glutaredoxin (reduced) => DGDP + Glutaredoxin (oxidized) + H2O in the cytosol. Ribonucleoside-diphosphate reductase (GDP) (glutaredoxin), encoded by NLLLEJLF_00780 or NLLLEJLF_01071 or NLLLEJLF_04190 or (NLLLEJLF_00780 and NLLLEJLF_04190) or (NLLLEJLF_01071 and NLLLEJLF_04190) or (NLLLEJLF_02710 and NLLLEJLF_04190) or (NLLLEJLF_04190 and NLLLEJLF_04191) or (NLLLEJLF_00780 and NLLLEJLF_04190 and NLLLEJLF_04191) or (NLLLEJLF_01071 and NLLLEJLF_04190 and NLLLEJLF_04191) or (NLLLEJLF_02710 and NLLLEJLF_04190 and NLLLEJLF_04191).
- Reduced thioredoxin + UDP => DUDP + H2O + Oxidized thioredoxin in the cytosol. Ribonucleoside-diphosphate reductase (UDP) (EC 1.17.4.1), encoded by NLLLEJLF_01208 or NLLLEJLF_01643 or NLLLEJLF_04192 or (NLLLEJLF_03056 and NLLLEJLF_03057) or (NLLLEJLF_04190 and NLLLEJLF_04191) or (NLLLEJLF_03056 and NLLLEJLF_03057 and NLLLEJLF_03745) or (NLLLEJLF_03056 and NLLLEJLF_03057 and NLLLEJLF_04537).
- Glutaredoxin (reduced) + UDP => DUDP + Glutaredoxin (oxidized) + H2O in the cytosol. Ribonucleoside-diphosphate reductase (UDP) (glutaredoxin), encoded by NLLLEJLF_00780 or NLLLEJLF_01071 or NLLLEJLF_04190 or (NLLLEJLF_00780 and NLLLEJLF_04190) or (NLLLEJLF_01071 and NLLLEJLF_04190) or (NLLLEJLF_02710 and NLLLEJLF_04190) or (NLLLEJLF_04190 and NLLLEJLF_04191) or (NLLLEJLF_00780 and NLLLEJLF_04190 and NLLLEJLF_04191) or (NLLLEJLF_01071 and NLLLEJLF_04190 and NLLLEJLF_04191) or (NLLLEJLF_02710 and NLLLEJLF_04190 and NLLLEJLF_04191).
- ATP + Reduced thioredoxin => DATP + H2O + Oxidized thioredoxin in the cytosol. Ribonucleoside triphosphate reductase  ATP (EC 1.17.4.2), encoded by NLLLEJLF_04192.
- ATP + Flavodoxin (reduced) - obsolete => DATP + Flavodoxin (oxidized) - obsolete + H2O in the cytosol. Ribonucleoside-triphosphate reductase (ATP) (flavodoxin), encoded by NLLLEJLF_00829 or (NLLLEJLF_00829 and NLLLEJLF_02359) or (NLLLEJLF_02359 and NLLLEJLF_03647) or (NLLLEJLF_00829 and NLLLEJLF_02359 and NLLLEJLF_02360 and NLLLEJLF_03964) or (NLLLEJLF_02359 and NLLLEJLF_02360 and NLLLEJLF_03647 and NLLLEJLF_03964).
- GTP + Reduced thioredoxin => DGTP + H2O + Oxidized thioredoxin in the cytosol. Ribonucleoside triphosphate reductase  GTP (EC 1.17.4.2), encoded by NLLLEJLF_04192.
- Flavodoxin (reduced) - obsolete + GTP => DGTP + Flavodoxin (oxidized) - obsolete + H2O in the cytosol. Ribonucleoside-triphosphate reductase (GTP) (flavodoxin), encoded by NLLLEJLF_00829 or (NLLLEJLF_00829 and NLLLEJLF_02359) or (NLLLEJLF_02359 and NLLLEJLF_03647) or (NLLLEJLF_00829 and NLLLEJLF_02359 and NLLLEJLF_02360 and NLLLEJLF_03964) or (NLLLEJLF_02359 and NLLLEJLF_02360 and NLLLEJLF_03647 and NLLLEJLF_03964).

Genes: NLLLEJLF_02406, NLLLEJLF_01778, NLLLEJLF_03506, NLLLEJLF_00750, NLLLEJLF_03293, NLLLEJLF_01669, NLLLEJLF_03430, NLLLEJLF_04561, NLLLEJLF_04772, NLLLEJLF_02518, NLLLEJLF_03446, NLLLEJLF_01675, NLLLEJLF_01299, NLLLEJLF_01376, NLLLEJLF_02142, NLLLEJLF_03642, NLLLEJLF_02714, NLLLEJLF_03251, NLLLEJLF_03614, NLLLEJLF_03769, NLLLEJLF_02965, NLLLEJLF_02882, NLLLEJLF_01117, NLLLEJLF_02881, NLLLEJLF_02747, NLLLEJLF_00383, NLLLEJLF_00384, NLLLEJLF_00532, NLLLEJLF_00721, NLLLEJLF_00802, NLLLEJLF_01399, NLLLEJLF_01408, NLLLEJLF_01588, NLLLEJLF_01776, NLLLEJLF_01822, NLLLEJLF_02228, NLLLEJLF_02526, NLLLEJLF_03256, NLLLEJLF_04037, NLLLEJLF_04100, NLLLEJLF_04246, NLLLEJLF_01294, NLLLEJLF_02968, NLLLEJLF_02969, NLLLEJLF_00439, NLLLEJLF_02210, NLLLEJLF_02212, NLLLEJLF_02738, NLLLEJLF_03072, NLLLEJLF_01666, NLLLEJLF_00425, NLLLEJLF_00533, NLLLEJLF_03220, NLLLEJLF_04279, NLLLEJLF_01906, NLLLEJLF_02057, NLLLEJLF_02171, NLLLEJLF_00486, NLLLEJLF_00204, NLLLEJLF_03818, NLLLEJLF_01501, NLLLEJLF_02221, NLLLEJLF_03107, NLLLEJLF_01663, NLLLEJLF_04095, NLLLEJLF_02520, NLLLEJLF_00813, NLLLEJLF_02201, NLLLEJLF_04814, NLLLEJLF_02248, NLLLEJLF_02443, NLLLEJLF_02474, NLLLEJLF_02692, NLLLEJLF_03002, NLLLEJLF_03672, NLLLEJLF_04650, NLLLEJLF_02473, NLLLEJLF_04033, NLLLEJLF_00574, NLLLEJLF_02741, NLLLEJLF_02089, NLLLEJLF_03536, NLLLEJLF_04329, NLLLEJLF_03707, NLLLEJLF_01446, NLLLEJLF_00196, NLLLEJLF_01112, NLLLEJLF_03224, NLLLEJLF_02030, NLLLEJLF_00799, NLLLEJLF_03448, NLLLEJLF_00277, NLLLEJLF_02883, NLLLEJLF_01357, NLLLEJLF_04582, NLLLEJLF_01208, NLLLEJLF_01643, NLLLEJLF_04192, NLLLEJLF_03056, NLLLEJLF_03057, NLLLEJLF_04190, NLLLEJLF_04191, NLLLEJLF_03745, NLLLEJLF_04537, NLLLEJLF_00780, NLLLEJLF_01071, NLLLEJLF_02710, NLLLEJLF_00829, NLLLEJLF_02359, NLLLEJLF_03647, NLLLEJLF_02360, NLLLEJLF_03964, NLLLEJLF_03588, NLLLEJLF_02019, NLLLEJLF_03839